Pathway: Pentose phosphate pathway - Yersinia pestis Pestoides F (biovar Antiqua)
KEGG pathway ypp00030
Organism: Yersinia pestis Pestoides F (biovar Antiqua) (Prokaryotes > Bacteria > Enterobacteria > Yersinia)
Projected from a reference pathway through KEGG orthologs, so not all of it need apply to this organism.
Class: Metabolism > Carbohydrate metabolism

Pentose phosphate pathway (Pentose phosphate cycle) (module M00004, complete in this genome)
(1) beta-D-Glucose 6-phosphate => D-Glucono-1,5-lactone 6-phosphate. beta-D-Glucose 6-phosphate + NADP+ <=> D-Glucono-1,5-lactone 6-phosphate + NADPH + H+ (R02736, EC 1.1.1.363, 1.1.1.49). Catalysed by glucose-6-phosphate 1-dehydrogenase: YPDSF_1056. Alternatively: beta-D-Glucose 6-phosphate + NAD+ <=> D-Glucono-1,5-lactone 6-phosphate + NADH + H+ (R10907, EC 1.1.1.363). Catalysed by glucose-6-phosphate 1-dehydrogenase: YPDSF_1056.
(2) D-Glucono-1,5-lactone 6-phosphate => 6-Phospho-D-gluconate. D-Glucono-1,5-lactone 6-phosphate + H2O <=> 6-Phospho-D-gluconate (R02035, EC 3.1.1.31). Catalysed by 6-phosphogluconolactonase: YPDSF_2548.
(3) 6-Phospho-D-gluconate => D-Ribulose 5-phosphate. 6-Phospho-D-gluconate + NADP+ <=> D-Ribulose 5-phosphate + CO2 + NADPH + H+ (R01528, EC 1.1.1.44). Catalysed by 6-phosphogluconate dehydrogenase: YPDSF_1435. Alternatively: 6-Phospho-D-gluconate + NAD+ <=> D-Ribulose 5-phosphate + CO2 + NADH + H+ (R10221, EC 1.1.1.343). Catalysed by 6-phosphogluconate dehydrogenase: YPDSF_1435.
(4) D-Ribulose 5-phosphate <=> D-Xylulose 5-phosphate (R01529, EC 5.1.3.1). Catalysed by ribulose-phosphate 3-epimerase: YPDSF_0082.
(5) From the product of step 3: D-Ribulose 5-phosphate <=> D-Ribose 5-phosphate. D-Ribose 5-phosphate <=> D-Ribulose 5-phosphate (R01056, EC 5.3.1.6). Catalysed by ribose 5-phosphate isomerase A: YPDSF_0598, YPDSF_2404; ribose 5-phosphate isomerase B: YPDSF_3008.
(6) D-Ribose 5-phosphate + D-Xylulose 5-phosphate <=> Sedoheptulose 7-phosphate + D-Glyceraldehyde 3-phosphate. Sedoheptulose 7-phosphate + D-Glyceraldehyde 3-phosphate <=> D-Ribose 5-phosphate + D-Xylulose 5-phosphate (R01641, EC 2.2.1.1). Catalysed by transketolase: YPDSF_0589, YPDSF_3046, YPDSF_3047.
(7) Sedoheptulose 7-phosphate + D-Glyceraldehyde 3-phosphate <=> D-Erythrose 4-phosphate + D-Fructose 6-phosphate (R08575, EC 2.2.1.2). Catalysed by transaldolase: YPDSF_3169.
(8) D-Erythrose 4-phosphate + D-Xylulose 5-phosphate <=> D-Fructose 6-phosphate + D-Glyceraldehyde 3-phosphate. D-Fructose 6-phosphate + D-Glyceraldehyde 3-phosphate <=> D-Erythrose 4-phosphate + D-Xylulose 5-phosphate (R01067, EC 2.2.1.1). Catalysed by transketolase: YPDSF_0589, YPDSF_3046, YPDSF_3047.
(9) D-Fructose 6-phosphate <=> alpha-D-Glucose 6-phosphate. alpha-D-Glucose 6-phosphate <=> D-Fructose 6-phosphate (R13199, EC 5.3.1.9). Catalysed by glucose-6-phosphate isomerase: YPDSF_0182.
(10) alpha-D-Glucose 6-phosphate <=> beta-D-Glucose 6-phosphate (R02739, EC 5.3.1.9). Catalysed by glucose-6-phosphate isomerase: YPDSF_0182.

Entner-Doudoroff pathway, glucose-6P => glyceraldehyde-3P + pyruvate (module M00008, complete in this genome)
(1) beta-D-Glucose 6-phosphate => D-Glucono-1,5-lactone 6-phosphate. Reaction R02736 (YPDSF_1056), as in step 1 of module M00004.
(2) D-Glucono-1,5-lactone 6-phosphate => 6-Phospho-D-gluconate. Reaction R02035 (YPDSF_2548), as in step 2 of module M00004.
(3) 6-Phospho-D-gluconate => 2-Dehydro-3-deoxy-6-phospho-D-gluconate. 6-Phospho-D-gluconate <=> 2-Dehydro-3-deoxy-6-phospho-D-gluconate + H2O (R02036, EC 4.2.1.12). Catalysed by phosphogluconate dehydratase: YPDSF_1943.
(4) 2-Dehydro-3-deoxy-6-phospho-D-gluconate <=> D-Glyceraldehyde 3-phosphate + Pyruvate (R05605, EC 4.1.2.14). Catalysed by 2-dehydro-3-deoxyphosphogluconate aldolase / (4S)-4-hydroxy-2-oxoglutarate aldolase: YPDSF_1055.

Formaldehyde assimilation, ribulose monophosphate pathway (module M00345, partly present)
(1) D-Ribulose 5-phosphate + Formaldehyde <=> D-arabino-Hex-3-ulose 6-phosphate. Reaction R05338. No gene is listed for this step.
(2) D-arabino-Hex-3-ulose 6-phosphate <=> D-Fructose 6-phosphate. Reaction R05339. No gene is listed for this step.
(3) D-Fructose 6-phosphate => D-Fructose 1,6-bisphosphate. ATP + D-Fructose 6-phosphate <=> ADP + D-Fructose 1,6-bisphosphate (R00756, EC 2.7.1.11). Catalysed by 6-phosphofructokinase 1: YPDSF_3826.
(4) D-Fructose 1,6-bisphosphate <=> D-Glyceraldehyde 3-phosphate. D-Fructose 1,6-bisphosphate <=> Glycerone phosphate + D-Glyceraldehyde 3-phosphate (R01068, EC 4.1.2.13). Catalysed by fructose-bisphosphate aldolase, class II: YPDSF_0593, YPDSF_3324.

Further reactions
D-Ribose 5-phosphate <=> 5-Phospho-alpha-D-ribose 1-diphosphate. ATP + D-Ribose 5-phosphate <=> AMP + 5-Phospho-alpha-D-ribose 1-diphosphate (R01049, EC 2.7.6.1). Catalysed by ribose-phosphate pyrophosphokinase: YPDSF_1106.
2-Dehydro-3-deoxy-D-gluconate => 2-Dehydro-3-deoxy-6-phospho-D-gluconate. ATP + 2-Dehydro-3-deoxy-D-gluconate <=> ADP + 2-Dehydro-3-deoxy-6-phospho-D-gluconate (R01541, EC 2.7.1.45). Catalysed by 2-dehydro-3-deoxygluconokinase: YPDSF_3356.
D-Fructose 1,6-bisphosphate => D-Fructose 6-phosphate. D-Fructose 1,6-bisphosphate + H2O <=> D-Fructose 6-phosphate + Orthophosphate (R00762, EC 3.1.3.11). Catalysed by fructose-1,6-bisphosphatase II: YPDSF_3814; fructose-1,6-bisphosphatase I: YPDSF_3569.
alpha-D-Glucose 6-phosphate <=> beta-D-Fructose 6-phosphate (R02740, EC 5.3.1.9). Catalysed by glucose-6-phosphate isomerase: YPDSF_0182.
D-Gluconic acid => 6-Phospho-D-gluconate. ATP + D-Gluconic acid <=> ADP + 6-Phospho-D-gluconate (R01737, EC 2.7.1.12). Catalysed by gluconokinase: YPDSF_1950, YPDSF_3318.
D-Gluconic acid <=> 2-Keto-D-gluconic acid. D-Gluconic acid + NADP+ <=> 2-Keto-D-gluconic acid + NADPH + H+ (R01739, EC 1.1.1.215). Catalysed by glyoxylate/hydroxypyruvate/2-ketogluconate reductase: YPDSF_0017.
D-Ribose <=> D-Ribose 5-phosphate. ATP + D-Ribose <=> ADP + D-Ribose 5-phosphate (R01051, EC 2.7.1.15). Catalysed by ribokinase: YPDSF_0228.
alpha-D-Ribose 1-phosphate <=> D-Ribose 5-phosphate (R01057, EC 5.4.2.2, 5.4.2.7). Catalysed by phosphoglucomutase: YPDSF_1589; phosphopentomutase: YPDSF_3195.
2-Deoxy-D-ribose 1-phosphate <=> 2-Deoxy-D-ribose 5-phosphate (R02749, EC 5.4.2.7). Catalysed by phosphopentomutase: YPDSF_3195.
2-Deoxy-D-ribose 5-phosphate <=> D-Glyceraldehyde 3-phosphate. 2-Deoxy-D-ribose 5-phosphate <=> D-Glyceraldehyde 3-phosphate + Acetaldehyde (R01066, EC 4.1.2.4). Catalysed by deoxyribose-phosphate aldolase: YPDSF_0229, YPDSF_2373, YPDSF_3197.
Deoxyribose <=> 2-Deoxy-D-ribose 5-phosphate. 2-Deoxy-D-ribose 5-phosphate + ADP <=> Deoxyribose + ATP (R02750, EC 2.7.1.15). Catalysed by ribokinase: YPDSF_0228.
D-Ribose 1,5-bisphosphate => 5-Phospho-alpha-D-ribose 1-diphosphate. D-Ribose 1,5-bisphosphate + ATP <=> 5-Phospho-alpha-D-ribose 1-diphosphate + ADP (R06836, EC 2.7.4.23). Catalysed by ribose 1,5-bisphosphokinase: YPDSF_3274.

Modules complete in this genome
Glucuronate degradation, glucuronate => pyruvate + glyceraldehyde-3P (M00061)
Pentose phosphate pathway (Pentose phosphate cycle) (M00004)
PRPP biosynthesis, ribose-5P => PRPP (M00005)
Pentose phosphate pathway, oxidative phase, glucose-6P => ribulose-5P (M00006)
Pentose phosphate pathway, non-oxidative phase, fructose-6P => ribose-5P (M00007)
Entner-Doudoroff pathway, glucose-6P => glyceraldehyde-3P + pyruvate (M00008)
Galacturonate degradation, bacteria, galacturonate => pyruvate + glyceraldehyde-3P (M00631)
